C4 photosynthetic carbon assimilation cycle, PEPCK type in an organism or community that the file does not name
Subsystem of LF82 (PaulineGHG/aucomana), a genome-scale metabolic model of an organism or community that the file does not name. It holds 7 reactions and 10 genes.

1. Aspartate aminotransferase (ASPAMINOTRANS-RXN)
   L-aspartate + 2-oxoglutarate <=> oxaloacetate + L-glutamate  (cytosol)
   Genes: (LF82_3052) or (LF82_0174) or (LF82_3077) or (LF82_2801)

2. Aspartate aminotransferase (RXN-13697)
   L-aspartate + 2-oxoglutarate <=> oxaloacetate + L-glutamate  (cytosol)
   Genes: (LF82_3052) or (LF82_0174) or (LF82_3077) or (LF82_2801)

3. (S)-Malate:NADP+ oxidoreductase (MALATE-DEHYDROGENASE-NADP+-RXN)
   (S)-malate + NADP+ <=> H+ + NADPH + oxaloacetate  (cytosol)
   Genes: LF82_1255

4. Phosphoenolpyruvate carboxykinase [ATP] (PEPCARBOXYKIN-RXN)
   oxaloacetate + ATP => CO2 + phosphoenolpyruvate + ADP  (cytosol)
   Genes: LF82_1601

5. Phosphoenolpyruvate carboxylase (PEPCARBOX-RXN)
   phosphoenolpyruvate + hydrogencarbonate => phosphate + oxaloacetate  (cytosol)
   Genes: LF82_1696

6. (S)-Malate:NADP+ oxidoreductase(oxaloacetate-decarboxylating) (MALIC-NADP-RXN)
   (S)-malate + NADP+ => pyruvate + CO2 + NADPH  (cytosol)
   Genes: LF82_1255

7. Carbonic anhydrase 2 (RXN0-5224)
   hydrogencarbonate + H+ <=> H2O + CO2  (cytosol)
   Genes: (LF82_0261) or (LF82_0264) or (LF82_2744)